1314.999 (emmamglass/PATHGENN): genome-scale metabolic model of Streptococcus pyogenes
File 1314.999.sbml in the GitHub repository emmamglass/PATHGENN.

The model has 787 reactions, 880 metabolites and 598 genes. Metabolites by compartment: cytosol 851, extracellular 29.
The model file names no subsystems; reactions are grouped by the subsystem or pathway that their identifiers have in BiGG, VMH, KEGG or MetaCyc, so a group may be only a fragment of its pathway.

Subsystems (reactions, genes):
- Purine metabolism: 75, 74
- Pyrimidine metabolism: 63, 51
- Exchange and demand reactions: 57, 0
- Reactions with no subsystem: 39, 75
- Fatty acid biosynthesis: 36, 13
- Glycolysis / Gluconeogenesis: 27, 33
- Transport: 24, 0
- Metabolism of xenobiotics by cytochrome P450: 20, 5
- Cysteine and methionine metabolism: 17, 22
- Galactose metabolism: 16, 29
- Pentose phosphate pathway: 15, 21
- Arginine and proline metabolism: 14, 15
- Phenylalanine, tyrosine and tryptophan biosynthesis: 14, 18
- One carbon pool by folate: 14, 12
- Nicotinate and nicotinamide metabolism: 13, 17
- Glycerophospholipid metabolism: 13, 10
- Amino sugar and nucleotide sugar metabolism: 12, 13
- Terpenoid backbone biosynthesis: 12, 12
- Starch and sucrose metabolism: 12, 14
- Folate biosynthesis: 12, 9
- Alanine, aspartate and glutamate metabolism: 11, 17
- Fructose and mannose metabolism: 10, 18
- Pyruvate metabolism: 10, 21
- Valine, leucine and isoleucine degradation: 10, 3
- Methane metabolism: 9, 8
- Phenylalanine metabolism: 9, 12
- Drug metabolism - other enzymes: 9, 12
- Pantothenate and CoA biosynthesis: 9, 7
- Fatty acid elongation: 8, 4
- Glycerolipid metabolism: 7, 10
- Peptidoglycan biosynthesis: 7, 8
- Streptomycin biosynthesis: 7, 11
- Chloroalkane and chloroalkene degradation: 7, 6
- Ubiquinone and other terpenoid-quinone biosynthesis: 7, 3
- Glycine, serine and threonine metabolism: 6, 9
- Butanoate metabolism: 6, 6
- Limonene and pinene degradation: 5, 3
- Selenocompound metabolism: 5, 14
- Porphyrin and chlorophyll metabolism: 5, 9
- Pentose and glucuronate interconversions: 5, 7
- Propanoate metabolism: 5, 10
- Histidine metabolism: 5, 6
- Vitamin B6 metabolism: 5, 3
- Chlorocyclohexane and chlorobenzene degradation: 5, 3
- Glutathione metabolism: 4, 5
- Inositol phosphate metabolism: 4, 3
- Aminobenzoate degradation: 4, 10
- Riboflavin metabolism: 4, 8
- Drug metabolism - cytochrome P450: 4, 5
- Lysine biosynthesis: 3, 8
- Fatty Acid Degradation: 3, 8
- Thiamine metabolism: 3, 4
- Biotin metabolism: 3, 2
- Sulfur metabolism: 3, 4
- D-Alanine metabolism: 3, 4
- Glyoxylate and dicarboxylate metabolism: 3, 4
- Xylene degradation: 3, 3
- Benzoate degradation: 3, 3
- Nitrotoluene degradation: 3, 3
- D-Glutamine and D-glutamate metabolism: 3, 4
- Synthesis and degradation of ketone bodies: 3, 3
- Aminoacyl-tRNA biosynthesis: 2, 3
- Nitrogen metabolism: 2, 7
- Arachidonic acid metabolism: 2, 3
- Naphthalene degradation: 2, 4
- Taurine and hypotaurine metabolism: 2, 3
- Sphingolipid metabolism: 2, 2
- Tryptophan metabolism: 2, 4
- Ascorbate and aldarate metabolism: 2, 9
- Styrene degradation: 2, 5
- Carbon fixation in photosynthetic organisms: 2, 3
- Lysine degradation: 2, 5
- Cyanoamino acid metabolism: 2, 2
- Phenylpropanoid biosynthesis: 2, 3
- Lipoic acid metabolism: 2, 3
- molybdenum cofactor biosynthesis: 1, 2
- Citrate cycle (TCA cycle): 1, 1
- Biosynthesis of vancomycin group antibiotics: 1, 1
- citrate lyase activation: 1, 3
- Tyrosine metabolism: 1, 4
- Lipopolysaccharide biosynthesis: 1, 1
- Retinol metabolism: 1, 4
- Biosynthesis of unsaturated fatty acids: 1, 2
- Caprolactam degradation: 1, 2
- Steroid hormone biosynthesis: 1, 1
- pyruvate fermentation to acetate and lactate I: 1, 4
- superpathway of cytosolic glycolysis (plants), pyruvate dehydrogenase and TCA cycle: 1, 1
- Biosynthesis of ansamycins: 1, 2
- N-Glycan biosynthesis: 1, 4
- lactose degradation II: 1, 1
- Valine, leucine and isoleucine biosynthesis: 1, 3
- beta-Alanine metabolism: 1, 1
- unsaturated, even numbered fatty acid beta-oxidation: 1, 1
- Glycosphingolipid biosynthesis - ganglio series: 1, 2
- enterobacterial common antigen biosynthesis: 1, 1
- glycerol degradation V: 1, 6
- trehalose degradation I (low osmolarity): 1, 1
- cyanate degradation: 1, 1
- superpathway of seleno-compound metabolism: 1, 1
- iron reduction and absorption: 1, 0
- C4 photosynthetic carbon assimilation cycle, NAD-ME type: 1, 0

Biomass reaction Biomass Reaction: 0.4 Protein biosynthesis + 0.15 RNA transcription + 0.05 DNA replication + 0.05 Lipid + 0.2 Cell Wall polymer + 0.2 Cofactor Pool + 20 H2O + 20 ATP => Biomass + 20 ADP + 20 Phosphate